AGORA2 Enterococcus faecium E1644, a genome-scale metabolic model of Enterococcus faecium E1644: subsystems with one or two reactions

Benzoate degradation
- 2-Hydroxymuconate ⇌ 4-Oxalocrotonate in the cytosol. 4-oxalocrotonate tautomerase (EC 5.3.2.6), encoded by OM3_RS10890.
- 2-Carboxy-2,5-dihydro-5-oxofuran-2-acetate + H+ → 5-Oxo-4,5-dihydrofuran-2-acetate + CO2 in the cytosol. 4-carboxymuconolactone decarboxylase (EC 4.1.1.44), encoded by OM3_RS14490.

Methane metabolism
- D-arabino-6-Phospho-hex-3-ulose ⇌ D-Fructose 6-phosphate in the cytosol. 6-phospho-3-hexuloisomerase (EC 5.3.1.27), encoded by OM3_RS19610.

Butanoate metabolism
- (S)-2-Acetolactate + H+ → (R)-Acetoin + CO2 in the cytosol. acetolactate decarboxylase (EC 4.1.1.5), encoded by OM3_RS14630.
- (R)-Acetoin + CoA + NAD+ ⇌ Acetaldehyde + Acetyl-CoA + H+ + NADH in the cytosol. acetoin dehydrogenase complex (EC 2.3.1.190), no gene assigned.

Fatty acid oxidation
- acyl carrier protein + Acetyl-CoA ⇌ Acetyl-ACP + CoA in the cytosol. Acetyl Coenzyme A Acp Transacylase (EC 2.3.1.38), encoded by OM3_RS10775 and OM3_RS10795.
- acyl carrier protein + Malonyl-CoA ⇌ CoA + Malonyl-[acyl-carrier protein] in the cytosol. Malonyl Coenzyme A-Acp Transacylase (EC 2.3.1.85), encoded by OM3_RS07855 or OM3_RS10785.

Phosphonate and phosphinate metabolism
- (2-Aminoethyl)phosphonate + Pyruvate → L-alanine + Phosphonoacetaldehyde in the cytosol. 2 aminoethylphosphonate pyruvate transaminase (EC 2.6.1.37), encoded by OM3_RS14285.

Ascorbate and aldarate metabolism
- L-ascorbate-6-phosphate + H2O → 3-keto-L-gulonate-6-phosphate + H+ in the cytosol. L-ascorbate 6-phosphate lactonase (EC 3.1.1.-), encoded by OM3_RS11115.

Beta-alanine metabolism
- L-aspartate + H+ → beta-alanine + CO2 in the cytosol. Aspartate 1-Decarboxylase (EC 4.1.1.11, 4.1.1.15), encoded by 1138931.3.2706.peg.

Biotin metabolism
- Holocarboxylase (biotin covalent bound to Lys residue of apoC) + ATP + Bicarbonate → ADP + Carboxybiotin-carboxyl-carrier protein + H+ + phosphate in the cytosol. biotin-carboxyl-carrier-protein:carbon-dioxide ligase (ADP-forming), encoded by OM3_RS10810 and OM3_RS19150 and unknown gene and OM3_RS10800.

Heme synthesis
- Coproporphyrinogen III + 2 H+ + O2 → 2 CO2 + 2 H2O + Protoporphyrinogen IX in the cytosol. Coproporphyrinogen Oxidase (O2 Required) (EC 1.3.3.3), encoded by OM3_RS14140.

Nucleotide sugar metabolism
- dTTP + D-Glucose 1-phosphate + H+ → dTDP-glucose(2-) + Diphosphate in the cytosol. Glucose-1-Phosphate Thymidylyltransferase (EC 2.7.7.24), encoded by OM3_RS10455.
- dTDP-glucose(2-) → dTDP-4-dehydro-6-deoxy-alpha-D-glucose(2-) + H2O in the cytosol. DTDPglucose 4, 6-Dehydratase (EC 4.2.1.46), encoded by OM3_RS10530 or OM3_RS10465.

Urea cycle
- L-Glutamate 5-semialdehyde → 1-Pyrroline-5-carboxylate + H2O + H+ in the cytosol. L-Glutamate 5-Semialdehyde Dehydratase (Spontaneous), no gene assigned.
- Carbamoyl phosphate + Ornithine ⇌ L-citrulline + H+ + phosphate in the cytosol. ornithine carbamoyltransferase (EC 2.1.3.3), encoded by 1138931.3.1613_21.peg.

Heparan sulfate degradation
- H2O + Lactulose → D-Fructose + D-Galactose in the cytosol. B-galactosidase (Lactulose), encoded by 1138931.3.1520_14.peg or 1138931.3.1521_13.peg.

tRNA Charging
- ATP + L-glutamate + tRNA (Glu) → AMP + L-Glutamyl-tRNA(Glu) + Diphosphate in the cytosol. Glutamyl-tRNA synthetase (EC 6.1.1.17), encoded by OM3_RS18595.

Miscellaneous
- CO2 + H2O ⇌ H+ + Bicarbonate in the cytosol. Carboxylic Acid Dissociation (EC 4.2.1.1), no gene assigned.

Histidine metabolism
- H2O + L-Histidinol phosphate → L-Histidinol + phosphate in the cytosol. histidinol-phosphatase (EC 3.1.3.15), encoded by 1138931.3.2722_11.peg or 1138931.3.274_11.peg.

Selenoamino acid metabolism
- H2O + selenomethionine ⇌ 2-Oxobutanoate + Methaneselenol + Ammonium in the cytosol. Cystathionine Gamma-Lyase (EC 4.4.1.1), encoded by 1138931.3.409.peg.

Biosynthesis of siderophore group nonribosomal peptides
- H2O + Isochorismate → 2,3-Dihydro-2,3-dihydroxybenzoate + Pyruvate in the cytosol. isochorismatase (EC 3.3.2.1), encoded by OM3_RS13510 or OM3_RS08650.

Others
- Malonate + H+ → Acetate + CO2 in the cytosol. Malonate decarboxylase (EC 4.1.1.89), encoded by unknown gene and OM3_RS07875 and OM3_RS07865 and OM3_RS07860 and OM3_RS07870 and unknown genes.
- H2O + Peptide-L-methionine + Oxidized thioredoxin ⇌ Peptide-L-methionine (R)-S-oxide + Reduced thioredoxin in the cytosol. Peptide-methionine thioredoxin-disulfide S-oxidoreductase, encoded by OM3_RS07230.

Aminophosphonate metabolism
- H2O + Phosphonoacetaldehyde → Acetaldehyde + phosphate in the cytosol. phosphonoacetaldehyde hydrolase (EC 3.11.1.1), encoded by OM3_RS14295 or OM3_RS14290.

Oxidative phosphorylation
- H2O + Diphosphate → H+ + 2 phosphate in the cytosol. Inorganic Diphosphatase (EC 3.6.1.1), encoded by OM3_RS11740.

Lipoate metabolism
- ATP + Lipoate ⇌ lipoyl-AMP(1-) + Diphosphate in the cytosol. RE1944 (EC 2.3.1.65), encoded by OM3_RS09810.

Lipopolysaccharide biosynthesis
- dTDP-4-dehydro-6-deoxy-L-mannose(2-) + H+ + NADPH ⇌ dTDP-L-rhamnose + NADP+ in the cytosol. dTDP-4-dehydrorhamnose reductase, reversible (EC 1.1.1.133), encoded by OM3_RS10470.

Sulfur metabolism
- H+ + NADPH + Oxidized thioredoxin ⇌ NADP+ + Reduced thioredoxin in the cytosol. Thioredoxin reductase (EC 1.8.1.9), encoded by OM3_RS16270 or OM3_RS15205.

Unassigned
- ATP + D-glycerate → 3-Phospho-D-glycerate + ADP + H+ in the cytosol. ATP:(R)-Glycerate 3-Phosphotransferase Ec:2.7.1.31, encoded by OM3_RS19075 or OM3_RS09305 or OM3_RS13770.